One subsystem of C_beijerinckii_13821 (DriesClose/Validation-PaRMMoSaHN), a genome-scale metabolic model of an organism or community that the file does not name: 7 reactions and 4 genes.

- ATP + CoA + Acetate -> PPi + H+ + AMP + Acetyl-CoA in the cytosol. Acetate:CoA ligase (AMP-forming) (EC 6.2.1.1), no gene assigned.
- ATP + Acetate -> PPi + Acetyl adenylate in the cytosol. ATP:acetate adenylyltransferase (EC 6.2.1.1), no gene assigned.
- CoA + Acetyl adenylate -> H+ + AMP + Acetyl-CoA in the cytosol. acetyl adenylate:CoA acetyltransferase (EC 6.2.1.1), no gene assigned.
- 2-Oxoglutarate + L-Leucine <-> L-Glutamate + 4MOP in the cytosol. L-Leucine:2-oxoglutarate aminotransferase (EC 2.6.1.42), encoded by EGBHEG_18735.
- 2-Oxoglutarate + L-Valine <-> L-Glutamate + 3-Methyl-2-oxobutanoate in the cytosol. L-Valine:2-oxoglutarate aminotransferase (EC 2.6.1.42), encoded by EGBHEG_18735.
- 2-Oxoglutarate + L-Isoleucine <-> L-Glutamate + 3MOP in the cytosol. L-Isoleucine:2-oxoglutarate aminotransferase (EC 2.6.1.42), encoded by EGBHEG_18735.
- CoA + 2-Oxobutyrate + 2 Oxidizedferredoxin -> H+ + CO2 + Propionyl-CoA + 2 Reducedferredoxin in the cytosol. 2-oxobutanoate:ferredoxin 2-oxidoreductase (CoA-propionylating) (EC 1.2.7.1, 1.2.7.2), encoded by EGBHEG_01145 or EGBHEG_12370 or EGBHEG_13010.

Subsystem: L-isoleucine biosynthesis V